Ubiquinone and other terpenoid-quinone biosynthesis in Staphylococcus aureus M1015
Subsystem of AGORA2 Staphylococcus aureus M1015, a genome-scale metabolic model of Staphylococcus aureus M1015, version 2.01. It holds 24 reactions and 12 genes.

reaction | equation | compartment | EC | gene rule | PMID
HBZOPT: Hydroxybenzoate octaprenyltransferase | 4-hydroxybenzoate + all-trans-Octaprenyl diphosphate -> 3-Octaprenyl-4-hydroxybenzoate + Diphosphate | cytosol | 2.5.1.39 | - | -
OPHBDC: Octaprenyl-hydroxybenzoate decarboxylase | 3-Octaprenyl-4-hydroxybenzoate + proton -> 2-Octaprenylphenol + Carbon dioxide | cytosol | 4.1.1.- | - | -
OPHHX3: 2-Octaprenylphenol hydroxylase (anaerobic) | 2-Octaprenylphenol + 2 ATP + 3 Water + Nicotinamide adenine dinucleotide -> 2-Octaprenyl-6-hydroxyphenol + 2 ADP + 3 proton + Nicotinamide adenine dinucleotide - reduced + 2 hydrogenphosphate | cytosol | - | - | -
OHPHM: 2-octaprenyl-6-hydroxyphenol methylase | 2-Octaprenyl-6-hydroxyphenol + S-Adenosyl-L-methionine -> 2-Octaprenyl-6-methoxyphenol + S-Adenosyl-L-homocysteine + proton | cytosol | 2.1.1.222, 2.1.1.64 | - | -
OMPHHX3: 2-octaprenyl-6-methoxyphenol hydroxylase (anaerobic) | 2-Octaprenyl-6-methoxyphenol + 2 ATP + 3 Water + Nicotinamide adenine dinucleotide -> 2-Octaprenyl-6-methoxy-1,4-benzoquinol + 2 ADP + 3 proton + Nicotinamide adenine dinucleotide - reduced + 2 hydrogenphosphate | cytosol | 1.14.13.- | - | -
OMBZLM: 2-Octaprenyl-6-methoxy-benzoquinol methylase | 2-Octaprenyl-6-methoxy-1,4-benzoquinol + S-Adenosyl-L-methionine -> 2-Octaprenyl-3-methyl-6-methoxy- 1,4-benzoquinol + S-Adenosyl-L-homocysteine + proton | cytosol | 2.1.1.201 | - | -
OMMBLHX3: 2-Octaprenyl-3-methyl-6-methoxy-1,4-benzoquinol hydroxylase (anaerobic) | 2-Octaprenyl-3-methyl-6-methoxy- 1,4-benzoquinol + 2 ATP + 3 Water + Nicotinamide adenine dinucleotide -> 2-Octaprenyl-3-methyl-5-hydroxy-6-methoxy-1,4-benzoquinol + 2 ADP + 3 proton + Nicotinamide adenine dinucleotide - reduced + 2 hydrogenphosphate | cytosol | 1.14.13.- | - | -
DMQMT: 3-Dimethylubiquinonol 3-methyltransferase | 2-Octaprenyl-3-methyl-5-hydroxy-6-methoxy-1,4-benzoquinol + S-Adenosyl-L-methionine -> S-Adenosyl-L-homocysteine + proton + Ubiquinol-8 | cytosol | 2.1.1.64 | - | -
AMMQT72: S-adenosylmethione,2-demthylmenaquinone methyltransferase (menaquinone 7) | S-Adenosyl-L-homocysteine + Menaquinol 7 + Nicotinamide adenine dinucleotide phosphate -> 2-Demethylmenaquinone 7 + S-Adenosyl-L-methionine + Nicotinamide adenine dinucleotide phosphate - reduced | cytosol | - | - | -
DHNAOT7: 1,4-dihydroxy-2-naphthoate polyprenyltransferase | 2-Demethylmenaquinone 7 + Carbon dioxide + Nicotinamide adenine dinucleotide - reduced + Diphosphate -> 1,4-Dihydroxy-2-naphthoate + all-trans-Heptaprenyl diphosphate + Nicotinamide adenine dinucleotide | cytosol | 2.5.1.74 | - | -
DHNAOT: 1,4-dihydroxy-2-naphthoate octaprenyltransferase | 1,4-Dihydroxy-2-naphthoate + all-trans-Octaprenyl diphosphate -> 2-Demethylmenaquinone 8 + Carbon dioxide + proton + Diphosphate | cytosol | - | 1158709.3.1076.peg | -
AMMQT8r: S-adenosylmethione:2-demthylmenaquinone methyltransferase (menaquinone 8) | 2-Demethylmenaquinone 8 + S-Adenosyl-L-methionine <-> S-Adenosyl-L-homocysteine + proton + Menaquinone 8 | cytosol | - | 1158709.3.220.peg or 1158709.3.1513.peg | -
DHNAOT4: 1,4-dihydroxy-2-naphthoate octaprenyltransferase | 1,4-Dihydroxy-2-naphthoate + proton + all-trans-Octaprenyl diphosphate -> 2-Demethylmenaquinol 8 + Carbon dioxide + Diphosphate | cytosol | 2.5.1.74 | - | -
AMMQLT8: S-adenosylmethione:2-demthylmenaquinole methyltransferase (menaquinone 8) | 2-Demethylmenaquinol 8 + S-Adenosyl-L-methionine -> S-Adenosyl-L-homocysteine + proton + Menaquinol 8 | cytosol | 2.1.1.163 | - | -
2S6HCC: 2 succinyl 6 hydroxy 2 4 cyclohexadiene 1 carboxylate synthase | 2-Oxoglutarate + proton + Isochorismate <-> 2-Succinyl-6-hydroxy-2,4-cyclohexadiene-1-carboxylate + Carbon dioxide + Pyruvate | cytosol | 4.2.99.20, 2.2.1.9 | - | -
SUCBZS: O-succinylbenzoate-CoA synthase | 2-Succinyl-6-hydroxy-2,4-cyclohexadiene-1-carboxylate -> Water + o-Succinylbenzoate | cytosol | 4.2.1.- | 1158709.3.1895.peg | -
SUCBZL: o-succinylbenzoate-CoA ligase | ATP + Coenzyme A + o-Succinylbenzoate -> AMP + Diphosphate + O-Succinylbenzoyl-CoA | cytosol | 6.2.1.26 | 1158709.3.1896.peg | -
DHNAS: 1,4-dihydroxy-2-naphthoyl-CoA synthase | proton + O-Succinylbenzoyl-CoA -> 1,4-Dihydroxy-2-naphthoyl-CoA + Water | cytosol | - | U55_RS09560 | -
NCOAH: 1,4-dihydroxy-2-naphthoyl-CoA hydrolase | 1,4-Dihydroxy-2-naphthoyl-CoA + Water -> Coenzyme A + 1,4-Dihydroxy-2-naphthoate + proton | cytosol | - | 1158709.3.981.peg | -
NPHS: naphthoate synthase | O-Succinylbenzoyl-CoA -> Coenzyme A + 1,4-Dihydroxy-2-naphthoate | cytosol | 4.1.3.36 | 1158709.3.1080.peg | -
4HPL: 4-hydroxybenzoate:pyruvate ligase, reversible | 4-hydroxybenzoate + Pyruvate <-> chorismate | cytosol | - | - | -
ICHORS: isochorismate synthase | chorismate <-> Isochorismate | cytosol | 5.4.99.6 | 1158709.3.1077.peg | -
SEPHCHS: 2-succinyl-5-enolpyruvyl-6-hydroxy-3-cyclohexene-1-carboxylic-acid synthase | 2-Oxoglutarate + proton + Isochorismate -> 2-Succinyl-5-enolpyruvyl-6-hydroxy-3-cyclohexene-1-carboxylate + Carbon dioxide | cytosol | 2.2.1.9 | 1158709.3.1078.peg | -
SHCHCS3: 2-succinyl-6-hydroxy-2,4-cyclohexadiene-1-carboxylate synthase | 2-Succinyl-5-enolpyruvyl-6-hydroxy-3-cyclohexene-1-carboxylate -> 2-Succinyl-6-hydroxy-2,4-cyclohexadiene-1-carboxylate + Pyruvate | cytosol | 4.2.99.20 | 1158709.3.1079.peg or 1158709.3.1376.peg | -

Genes: 1158709.3.220.peg, 1158709.3.1513.peg, 1158709.3.1076.peg, U55_RS09560, 1158709.3.1077.peg, 1158709.3.981.peg, 1158709.3.1080.peg, 1158709.3.1078.peg, 1158709.3.1079.peg, 1158709.3.1376.peg, 1158709.3.1896.peg, 1158709.3.1895.peg